One subsystem of AGORA2 Escherichia coli KTE188, a genome-scale metabolic model of Escherichia coli KTE188, version 2.01: 4 reactions and 6 genes.

reaction | equation | compartment | EC | gene rule | PMID
N-Methyl-2-oxoglutaramate methylamidohydrolase | H2O + N-Methyl-2-oxoglutaramate <=> 2-Oxoglutarate + methylammonium | cytosol | - | WP_001297937.1 or A13M_RS01840 | -
Octopamine hydro-lyase (deaminating) | p-Hydroxyphenylethanolamine <=> (4-hydroxyphenyl)acetaldehyde + Ammonium | cytosol | - | A13M_RS10815 or WP_001529341.1 | -
NADH:trimethylamine-N-oxide oxidoreductase, irreversible | FAD + H2O + trimethylamine => FADH2 + H+ + Trimethylamine N-oxide | cytosol | - | A13M_RS15725 or A13M_RS17650 | -
NADH:trimethylamine-N-oxide oxidorductase, irreversible | 2 H+ + NADH + Trimethylamine N-oxide => H2O + NAD+ + trimethylamine | cytosol | - | A13M_RS15725 or A13M_RS17650 | -

Genes: A13M_RS15725, A13M_RS17650, WP_001297937.1, A13M_RS01840, A13M_RS10815, WP_001529341.1

Subsystem: Primary amine metabolism